Oleispira_sp_MAG_02_testmultiplegenomes (TheMEMOLab/SalmonMicrobialGenomeAtlas_SMGA): Reactions with no subsystem (part 1 of 3)
Organism: an organism or community that the file does not name
271 reactions and 172 genes.

- 2 H+ + Hydrogen peroxide + 2 Ferrocytochrome c-553 ⇌ 2 H2O + 2 Ferricytochrome c-553 in the cytosol. ferrocytochrome c hydrogen peroxide oxidoreductase (EC 1.11.1.5), encoded by Oleispira_sp._MAG_02__testmultiplegenomes.RAST.CDS.1511.
- H+ + Hydrogen peroxide + NADH → 2 H2O + NAD+ in the cytosol. NADH hydrogen peroxide oxidoreductase (EC 1.11.1.1), encoded by Oleispira_sp._MAG_02__testmultiplegenomes.RAST.CDS.187.
- ATP + H+ + Diphosphate ⇌ ADP + Inorganic triphosphate in the cytosol. polyphosphate kinase (EC 2.7.4.1), encoded by Oleispira_sp._MAG_02__testmultiplegenomes.RAST.CDS.2331.
- 2 ATP + Reduced-Flavoproteins + 2 Cbi(II) ⇌ 3 H+ + 2 Inorganic triphosphate + 2 Adenosyl cobinamide + Oxidized-Flavoproteins in the cytosol. R_rxn42230 (EC 2.5.1.17), encoded by Oleispira_sp._MAG_02__testmultiplegenomes.RAST.CDS.1218 or Oleispira_sp._MAG_02__testmultiplegenomes.RAST.CDS.854.
- O2 + L-Malate → Hydrogen peroxide + Oxaloacetate in the cytosol. S Malate oxygen oxidoreductase (EC 1.1.3.3), encoded by Oleispira_sp._MAG_02__testmultiplegenomes.RAST.CDS.1661 or Oleispira_sp._MAG_02__testmultiplegenomes.RAST.CDS.2448.
- D-Glucose 6-phosphate ⇌ D-Fructose 6-phosphate in the cytosol. D glucose 6 phosphate aldose ketose isomerase (EC 5.3.1.9), encoded by Oleispira_sp._MAG_02__testmultiplegenomes.RAST.CDS.1158.
- Acetyl-CoA + Maltose → CoA + Acetyl-maltose in the cytosol. Acetyl CoA maltose O acetyltransferase (EC 2.3.1.79), encoded by Oleispira_sp._MAG_02__testmultiplegenomes.RAST.CDS.900.
- NAD+ + 3-Hydroxy-2-methylpropanoate ⇌ H+ + NADH + 2-Methyl-3-oxopropanoate in the cytosol. 3 Hydroxy 2 methylpropanoate NAD plus oxidoreductase (EC 1.1.1.31), encoded by Oleispira_sp._MAG_02__testmultiplegenomes.RAST.CDS.97 or Oleispira_sp._MAG_02__testmultiplegenomes.RAST.CDS.359.
- O2 + 2 Isobutyryl-CoA → 2 H2O + 2 2-Methylprop-2-enoyl-CoA in the cytosol. 2 Methylpropanoyl CoA oxygen 2 3 oxidoreductase (EC 1.3.99.2), encoded by Oleispira_sp._MAG_02__testmultiplegenomes.RAST.CDS.1560.
- O2 + 2 2-Methylbutanoyl-CoA → 2 H2O + 2 Trans-2-Methylbut-2-enoyl-CoA in the cytosol. S 2 methylbutanoyl CoA oxygen 2 3 oxidoreductase (EC 1.3.99.2), encoded by Oleispira_sp._MAG_02__testmultiplegenomes.RAST.CDS.1560.
- O-Succinylbenzoyl-CoA → CoA + 1,4-Dihydroxy-2-naphthoate in the cytosol. O Succinylbenzoyl CoA 1 4 dihydroxy 2 naphthoate lyase (EC 4.1.3.36), encoded by unknown gene.
- Hydroxy ethyl Thiamin diphosphate + 2-Oxobutanoate ⇌ Thiamine diphosphate + (S)-2-Aceto-2-hydroxybutanoate in the cytosol. S 2 Aceto 2 hydroxybutanoate pyruvate lyase carboxylating (EC 2.2.1.6), encoded by Oleispira_sp._MAG_02__testmultiplegenomes.RAST.CDS.1944 and Oleispira_sp._MAG_02__testmultiplegenomes.RAST.CDS.1943.
- 40.1102 ATP + 35.5403 H2O + 0.00280616 Thiamine diphosphate + 0.00280616 Riboflavin + 0.00280616 Fe2+ + 0.00280616 Iron (Fe3+) + 0.00280616 NAD+ + 0.00280616 NADP+ + 0.219088 L-Glutamate + 0.219088 L-Glutamine + 0.00280616 Reduced glutathione + 0.00280616 CoA + 0.0908319 UTP + 0.00280616 FMN + 0.00280616 FAD + 0.00280616 Pyridoxal 5'-phosphate + 0.127801 L-Methionine + 0.00280616 S-Adenosyl-L-methionine + 0.179456 L-Serine + 0.427934 L-Alanine + 0.135407 GTP + 0.200831 L-Aspartate + 0.00280616 UDP-N-acetyl-D-glucosamine + 0.285438 L-Lysine + 0.200831 L-Asparagine + 0.50987 Glycine + 0.0841036 CTP + 0.00280616 Sulfate + 0.246697 L-Arginine + 0.154519 L-Phenylalanine + 0.120677 L-Tyrosine + 0.0761465 L-Cysteine + 0.00280616 5,6,7,8-Tetrahydrofolate + 0.00280616 10-Formyltetrahydrofolate + 0.00280616 5-Methyltetrahydrofolate + 0.211073 L-Threonine + 0.375389 L-Leucine + 0.0182969 DATP + 0.00280616 Putrescine + 0.0792636 L-Histidine + 0.352233 L-Valine + 0.184355 L-Proline + 0.00280616 Adenosylcobalamin + 0.0137467 DGTP + 0.00280616 Spermidine + 0.0182969 DTTP + 0.241799 L-Isoleucine + 0.0137467 DCTP + 0.00280616 Siroheme + 0.0250106 Undecaprenyl diphosphate + 0.00280616 Protoheme + 0.00280616 Zinc + 0.00280616 Potassium + 0.00280616 ACP + 0.00280616 Calcium + 0.00280616 Copper + 0.00280616 Magnesium + 0.00280616 Manganese + 0.0472019 L-Tryptophan + 0.0311453 Phosphatidylethanolamine (dioctadecanoyl, n-C18:0) + 0.0311453 Phosphatidylglycerol (dioctadecanoyl, n-C18:0) + 0.00280616 Chloride + 0.00280616 Co2+ + 0.00280616 Menaquinone 8 + 0.00280616 2-Demethylmenaquinone 8 + 0.00280616 Ubiquinone-8 + 0.0250106 Core oligosaccharide lipid A + 0.00280616 Biotin + 0.0250106 PGP + 0.0311453 Cardiolipin (tetraoctadecanoyl, n-C18:0) + proteinsynth + dnarep + rnatrans → 40 H+ + 40 ADP + 39.9972 Phosphate + Biomass: total + 0.484605 Diphosphate + 0.00280616 5,6-Dimethylbenzimidazole + 0.00280616 Cobinamide + 0.00280616 Apoprotein + 0.0250106 PGPm1 in the cytosol. GramNegativeBiomass auto biomass, no gene assigned.
- Undecaprenyl-diphospho-N-acetylmuramoyl-(N-acetylglucosamine)-L-ala-D-glu-meso-2,6-diaminopimeloyl-D-ala-D-ala + PGPm1 ⇌ Undecaprenyl diphosphate + PGP in the cytosol. Peptidoglycan subunit synthesis, encoded by Oleispira_sp._MAG_02__testmultiplegenomes.RAST.CDS.1401 or Oleispira_sp._MAG_02__testmultiplegenomes.RAST.CDS.2150.
- ATP + H2O + Selenomethionine → H+ + Phosphate + Diphosphate + Se-Adenosylselenomethionine in the cytosol. ATP L selenomethione S adenosyltransferase (EC 2.5.1.6), encoded by Oleispira_sp._MAG_02__testmultiplegenomes.RAST.CDS.1289 or Oleispira_sp._MAG_02__testmultiplegenomes.RAST.CDS.1345.
- NADP+ + gdprmn ⇌ H+ + NADPH + gdpormn in the cytosol. dTDP 6 deoxy L mannose NADP plus 4 oxidoreductase (EC 1.1.1.133), encoded by Oleispira_sp._MAG_02__testmultiplegenomes.RAST.CDS.1622.
- ATP + Ammonium + Undecaprenyl-diphospho-N-acetylmuramoyl-(N-acetylglucosamine)-L-alanyl-D-glutamyl-L-lysyl-D-alanyl-D-alanine → H+ + ADP + Phosphate + Undecaprenyl-diphospho-N-acetylmuramoyl-(N-acetylglucosamine)-L-alanyl-D-glutaminyl-L-lysyl-D-alanyl-D-alanine in the cytosol. Undecaprenyl diphospho N acetylmuramoyl N acetylglucosamine (EC 6.3.1.2), encoded by Oleispira_sp._MAG_02__testmultiplegenomes.RAST.CDS.2086.
- ATP + Ammonium + Undecaprenyl-diphospho-N-acetylmuramoyl-(N-acetylglucosamine)-L-ala-D-glu-meso-2,6-diaminopimeloyl-D-ala-D-ala → H+ + ADP + Phosphate + Undecaprenyl-diphospho-N-acetylmuramoyl-(N-acetylglucosamine)-L-alanyl-D-glutaminyl-meso-2,6-diaminopimeloyl-D-alanyl-D-alanine in the cytosol. Undecaprenyl diphospho N acetylmuramoyl N acetylglucosamine (EC 6.3.1.2), encoded by Oleispira_sp._MAG_02__testmultiplegenomes.RAST.CDS.2086.
- Isopentenyl diphosphate + All trans Pentaprenyl diphosphate → H+ + Diphosphate + All trans Hexaprenyl diphosphate in the cytosol. R05613 (EC 2.5.1.-, 2.5.1.33), encoded by Oleispira_sp._MAG_02__testmultiplegenomes.RAST.CDS.1315.
- Isopentenyl diphosphate + All trans Hexaprenyl diphosphate → H+ + Diphosphate + All-trans-Heptaprenyl diphosphate in the cytosol. R05612 (EC 2.5.1.-, 2.5.1.30), encoded by Oleispira_sp._MAG_02__testmultiplegenomes.RAST.CDS.1315.
- 2 O2 + NADH + 2 Nitric oxide → H+ + NAD+ + 2 Nitrate in the cytosol. nitric oxide NADPH2 oxygen oxidoreductase (EC 1.14.12.17), encoded by Oleispira_sp._MAG_02__testmultiplegenomes.RAST.CDS.2610.
- 2 O2 + NADPH + 2 Nitric oxide → H+ + NADP+ + 2 Nitrate in the cytosol. nitric oxide NADPH2 oxygen oxidoreductase (EC 1.14.12.17), encoded by Oleispira_sp._MAG_02__testmultiplegenomes.RAST.CDS.2610.
- H2O + 5-Hydroxyisourate → H+ + CO2 + alltn_R in the cytosol. R06063, encoded by unknown gene.
- H2O + 5-Hydroxyisourate → H+ + CO2 + Allantoin in the cytosol. R06064, encoded by unknown gene.
- H+ + 2-Oxoglutarate + Isochorismate → Pyruvate + CO2 + 2-Succinyl-6-hydroxy-2,4-cyclohexadiene-1-carboxylate in the cytosol. menaquinone biosynthesis protein related (EC 2.5.1.64, 4.1.1.71, 4.1.3.-), encoded by unknown gene.
- ATP + CoA + Fatty acid (Iso-C14:0) → Diphosphate + AMP + itdcoa in the cytosol. FACOAL140ISO (EC 6.2.1.3), encoded by Oleispira_sp._MAG_02__testmultiplegenomes.RAST.CDS.1120.
- itdcoa + 1itdecg3p → H+ + CoA + pai14 in the cytosol. isotetradecanoyl 1 acylglycerol 3 phosphate O acyltransferase (EC 2.3.1.51), encoded by Oleispira_sp._MAG_02__testmultiplegenomes.RAST.CDS.277.
- CTP + pai14 → H+ + Diphosphate + cdpditdecg in the cytosol. isotetradecanoyl phosphatidate cytidylyltransferase (EC 2.7.7.41), encoded by Oleispira_sp._MAG_02__testmultiplegenomes.RAST.CDS.2362.
- L-Serine + cdpditdecg → 2 H+ + CMP + psi14 in the cytosol. isotetradecanoyl CDPdiacylglycerol serine O phosphatidyltransferase (EC 2.7.8.8), encoded by Oleispira_sp._MAG_02__testmultiplegenomes.RAST.CDS.1367.
- 2 H+ + psi14 → CO2 + pei14 in the cytosol. isotetradecanoyl phosphatidylserine decarboxylase (EC 4.1.1.65), encoded by Oleispira_sp._MAG_02__testmultiplegenomes.RAST.CDS.1421.
- ATP + CoA + Fatty acid (Anteiso-C15:0) → Diphosphate + AMP + aipdcoa in the cytosol. FACOAL150anteiso (EC 6.2.1.3), encoded by Oleispira_sp._MAG_02__testmultiplegenomes.RAST.CDS.1120.
- aipdcoa + 1aipdecg3p → H+ + CoA + paai15 in the cytosol. anteisopentadecanoyl 1 acylglycerol 3 phosphate O acyltransferase (EC 2.3.1.51), encoded by Oleispira_sp._MAG_02__testmultiplegenomes.RAST.CDS.277.
- CTP + paai15 → H+ + Diphosphate + cdpdaipdecg in the cytosol. anteisopentadecanoyl phosphatidate cytidylyltransferase (EC 2.7.7.41), encoded by Oleispira_sp._MAG_02__testmultiplegenomes.RAST.CDS.2362.
- L-Serine + cdpdaipdecg → 2 H+ + CMP + psai15 in the cytosol. anteisopentadecanoyl CDPdiacylglycerol serine O phosphatidyltransferase (EC 2.7.8.8), encoded by Oleispira_sp._MAG_02__testmultiplegenomes.RAST.CDS.1367.
- 2 H+ + psai15 → CO2 + peai15 in the cytosol. anteisopentadecanoyl phosphatidylserine decarboxylase (EC 4.1.1.65), encoded by Oleispira_sp._MAG_02__testmultiplegenomes.RAST.CDS.1421.
- ATP + CoA + Fatty acid (Iso-C15:0) → Diphosphate + AMP + ipdcoa in the cytosol. FACOAL150ISO (EC 6.2.1.3), encoded by Oleispira_sp._MAG_02__testmultiplegenomes.RAST.CDS.1120.
- ipdcoa + 1ipdecg3p → H+ + CoA + pai15 in the cytosol. isopentadecanoyl 1 acylglycerol 3 phosphate O acyltransferase (EC 2.3.1.51), encoded by Oleispira_sp._MAG_02__testmultiplegenomes.RAST.CDS.277.
- CTP + pai15 → H+ + Diphosphate + cdpdipdecg in the cytosol. isopentadecanoyl phosphatidate cytidylyltransferase (EC 2.7.7.41), encoded by Oleispira_sp._MAG_02__testmultiplegenomes.RAST.CDS.2362.
- L-Serine + cdpdipdecg → 2 H+ + CMP + psi15 in the cytosol. isopentadecanoyl CDPdiacylglycerol serine O phosphatidyltransferase (EC 2.7.8.8), encoded by Oleispira_sp._MAG_02__testmultiplegenomes.RAST.CDS.1367.
- 2 H+ + psi15 → CO2 + pei15 in the cytosol. isopentadecanoyl phosphatidylserine decarboxylase (EC 4.1.1.65), encoded by Oleispira_sp._MAG_02__testmultiplegenomes.RAST.CDS.1421.
- ATP + CoA + Fatty acid (iso-C16:0) → Diphosphate + AMP + ihdcoa in the cytosol. FACOAL160ISO (EC 6.2.1.3), encoded by Oleispira_sp._MAG_02__testmultiplegenomes.RAST.CDS.1120.
- ihdcoa + 1ihdecg3p → H+ + CoA + pai16 in the cytosol. isohexadecanoyl 1 acylglycerol 3 phosphate O acyltransferase (EC 2.3.1.51), encoded by Oleispira_sp._MAG_02__testmultiplegenomes.RAST.CDS.277.
- CTP + pai16 → H+ + Diphosphate + cdpdihdecg in the cytosol. isohexadecanoyl phosphatidate cytidylyltransferase (EC 2.7.7.41), encoded by Oleispira_sp._MAG_02__testmultiplegenomes.RAST.CDS.2362.
- L-Serine + cdpdihdecg → 2 H+ + CMP + psi16 in the cytosol. isohexadecanoyl CDPdiacylglycerol serine O phosphatidyltransferase (EC 2.7.8.8), encoded by Oleispira_sp._MAG_02__testmultiplegenomes.RAST.CDS.1367.
- 2 H+ + psi16 → CO2 + pei16 in the cytosol. isohexadecanoyl phosphatidylserine decarboxylase (EC 4.1.1.65), encoded by Oleispira_sp._MAG_02__testmultiplegenomes.RAST.CDS.1421.
- ATP + CoA + Fatty acid (Anteiso-C17:0) → Diphosphate + AMP + aihpdcoa in the cytosol. FACOAL170anteiso (EC 6.2.1.3), encoded by Oleispira_sp._MAG_02__testmultiplegenomes.RAST.CDS.1120.
- aihpdcoa + 1aihpdecg3p → H+ + CoA + paai17 in the cytosol. anteisoheptadecanoyl 1 acylglycerol 3 phosphate O acyltransferase (EC 2.3.1.51), encoded by Oleispira_sp._MAG_02__testmultiplegenomes.RAST.CDS.277.
- CTP + paai17 → H+ + Diphosphate + cdpdaihpdecg in the cytosol. anteisoheptadecanoyl phosphatidate cytidylyltransferase (EC 2.7.7.41), encoded by Oleispira_sp._MAG_02__testmultiplegenomes.RAST.CDS.2362.
- L-Serine + cdpdaihpdecg → 2 H+ + CMP + psai17 in the cytosol. anteisoheptadecanoyl CDPdiacylglycerol serine O phosphatidyltransferase (EC 2.7.8.8), encoded by Oleispira_sp._MAG_02__testmultiplegenomes.RAST.CDS.1367.
- 2 H+ + psai17 → CO2 + peai17 in the cytosol. anteisoheptadecanoyl phosphatidylserine decarboxylase (EC 4.1.1.65), encoded by Oleispira_sp._MAG_02__testmultiplegenomes.RAST.CDS.1421.
- ATP + CoA + Fatty acid (Iso-C17:0) → Diphosphate + AMP + ihpdcoa in the cytosol. FACOAL170ISO (EC 6.2.1.3), encoded by Oleispira_sp._MAG_02__testmultiplegenomes.RAST.CDS.1120.
- ihpdcoa + 1ihpdecg3p → H+ + CoA + pai17 in the cytosol. isoheptadecanoyl 1 acylglycerol 3 phosphate O acyltransferase (EC 2.3.1.51), encoded by Oleispira_sp._MAG_02__testmultiplegenomes.RAST.CDS.277.
- CTP + pai17 → H+ + Diphosphate + cdpdihpdecg in the cytosol. isoheptadecanoyl phosphatidate cytidylyltransferase (EC 2.7.7.41), encoded by Oleispira_sp._MAG_02__testmultiplegenomes.RAST.CDS.2362.
- L-Serine + cdpdihpdecg → 2 H+ + CMP + psi17 in the cytosol. isoheptadecanoyl CDPdiacylglycerol serine O phosphatidyltransferase (EC 2.7.8.8), encoded by Oleispira_sp._MAG_02__testmultiplegenomes.RAST.CDS.1367.
- 2 H+ + psi17 → CO2 + pei17 in the cytosol. isoheptadecanoyl phosphatidylserine decarboxylase (EC 4.1.1.65), encoded by Oleispira_sp._MAG_02__testmultiplegenomes.RAST.CDS.1421.
- H+ + NADPH + 4-methyl-3-oxo-hexanoyl-ACP ⇌ NADP+ + 4-methyl-3-hydroxy-hexanoyl-ACP in the cytosol. 4 methyl 3 oxo hexanoyl ACP NADP plus oxidoreductase (EC 1.1.1.0), encoded by Oleispira_sp._MAG_02__testmultiplegenomes.RAST.CDS.1837.
- H+ + NADPH + 6m3oocACP ⇌ NADP+ + 6m3hocACP in the cytosol. 6 methyl 3 oxo octanoyl ACP NADP plus oxidoreductase (EC 1.1.1.0), encoded by Oleispira_sp._MAG_02__testmultiplegenomes.RAST.CDS.1837.
- H+ + NADPH + 8m3odcaACP ⇌ NADP+ + 8m3hdcaACP in the cytosol. 8 methyl 3 oxo decanoyl ACP NADP plus oxidoreductase (EC 1.1.1.0), encoded by Oleispira_sp._MAG_02__testmultiplegenomes.RAST.CDS.1837.
- H+ + NADPH + 10m3oddcaACP ⇌ NADP+ + 10m3hddcaACP in the cytosol. 10 methyl 3 oxo dodecanoyl ACP NADP plus oxidoreductase (EC 1.1.1.0), encoded by Oleispira_sp._MAG_02__testmultiplegenomes.RAST.CDS.1837.
- H+ + NADPH + 12m3omyrsACP ⇌ NADP+ + 12m3hmyrsACP in the cytosol. 12 methyl 3 oxo tetra decanoyl ACP NADP plus oxidoreductase (EC 1.1.1.0), encoded by Oleispira_sp._MAG_02__testmultiplegenomes.RAST.CDS.1837.
- H+ + NADPH + 14m3opalmACP ⇌ NADP+ + 14m3hpalmACP in the cytosol. 14 methyl 3 oxo hexa decanoyl ACP NADP plus oxidoreductase (EC 1.1.1.0), encoded by Oleispira_sp._MAG_02__testmultiplegenomes.RAST.CDS.1837.
- H+ + NADPH + 5m3ohexACP ⇌ NADP+ + 5m3hhexACP in the cytosol. 5 methyl 3 oxo hexanoyl ACP NADP plus oxidoreductase (EC 1.1.1.0), encoded by Oleispira_sp._MAG_02__testmultiplegenomes.RAST.CDS.1837.
- H+ + NADPH + 7m3oocACP ⇌ NADP+ + 7m3hocACP in the cytosol. 7 methyl 3 oxo octanoyl ACP NADP plus oxidoreductase (EC 1.1.1.0), encoded by Oleispira_sp._MAG_02__testmultiplegenomes.RAST.CDS.1837.
- H+ + NADPH + 9m3odcaACP ⇌ NADP+ + 9m3hdcaACP in the cytosol. 9 methyl 3 oxo decanoyl ACP NADP plus oxidoreductase (EC 1.1.1.0), encoded by Oleispira_sp._MAG_02__testmultiplegenomes.RAST.CDS.1837.
- H+ + NADPH + 11m3oddcaACP ⇌ NADP+ + 11m3hddcaACP in the cytosol. 11 methyl 3 oxo dodecanoyl ACP NADP plus oxidoreductase (EC 1.1.1.0), encoded by Oleispira_sp._MAG_02__testmultiplegenomes.RAST.CDS.1837.
- H+ + NADPH + 13m3omyrsACP ⇌ NADP+ + 13m3hmyrsACP in the cytosol. 13 methyl 3 oxo tetra decanoyl ACP NADP plus oxidoreductase (EC 1.1.1.0), encoded by Oleispira_sp._MAG_02__testmultiplegenomes.RAST.CDS.1837.
- H+ + NADPH + 15m3opalmACP ⇌ NADP+ + 15m3hpalmACP in the cytosol. 15 methyl 3 oxo hexa decanoyl ACP NADP plus oxidoreductase (EC 1.1.1.0), encoded by Oleispira_sp._MAG_02__testmultiplegenomes.RAST.CDS.1837.
- H+ + NADPH + 4m3opentACP ⇌ NADP+ + 4m3hpentACP in the cytosol. 4 methyl 3 oxo pentanoyl ACP NADP plus oxidoreductase (EC 1.1.1.0), encoded by Oleispira_sp._MAG_02__testmultiplegenomes.RAST.CDS.1837.
- H+ + NADPH + 6m3oheptACP ⇌ NADP+ + 6m3hheptACP in the cytosol. 6 methyl 3 oxo heptanoyl ACP NADP plus oxidoreductase (EC 1.1.1.0), encoded by Oleispira_sp._MAG_02__testmultiplegenomes.RAST.CDS.1837.
- H+ + NADPH + 8m3ononACP ⇌ NADP+ + 8m3hnonACP in the cytosol. 8 methyl 3 oxo nonanoyl ACP NADP plus oxidoreductase (EC 1.1.1.0), encoded by Oleispira_sp._MAG_02__testmultiplegenomes.RAST.CDS.1837.
- H+ + NADPH + 10m3oundecACP ⇌ NADP+ + 10m3hundecACP in the cytosol. 10 methyl 3 oxo undecanoyl ACP NADP plus oxidoreductase (EC 1.1.1.0), encoded by Oleispira_sp._MAG_02__testmultiplegenomes.RAST.CDS.1837.
- H+ + NADPH + 12m3otridecACP ⇌ NADP+ + 12m3htridecACP in the cytosol. 12 methyl 3 oxo tridecanoyl ACP NADP plus oxidoreductase (EC 1.1.1.0), encoded by Oleispira_sp._MAG_02__testmultiplegenomes.RAST.CDS.1837.
- H+ + NADPH + 14m3opentdecACP ⇌ NADP+ + 14m3hpentdecACP in the cytosol. 14 methyl 3 oxo pentadecanoyl ACP NADP plus oxidoreductase (EC 1.1.1.0), encoded by Oleispira_sp._MAG_02__testmultiplegenomes.RAST.CDS.1837.
- H+ + NADH + 4mthex2eACP → NAD+ + 4mhexACP in the cytosol. 4 methyl trans hex 2 enoyl ACP NAD plus oxidoreductase A specific (EC 1.3.1.0), encoded by Oleispira_sp._MAG_02__testmultiplegenomes.RAST.CDS.2550.
- H+ + NADH + 6mtoct2eACP → NAD+ + 6mocACP in the cytosol. 6 methyl trans oct 2 enoyl ACP NAD plus oxidoreductase A specific (EC 1.3.1.0), encoded by Oleispira_sp._MAG_02__testmultiplegenomes.RAST.CDS.2550.
- H+ + NADH + 8mtdec2eACP → NAD+ + 8mdcaACP in the cytosol. 8 methyl trans dec 2 enoyl ACP NAD plus oxidoreductase A specific (EC 1.3.1.0), encoded by Oleispira_sp._MAG_02__testmultiplegenomes.RAST.CDS.2550.
- H+ + NADH + 10mtddec2eACP → NAD+ + 10mddcaACP in the cytosol. 10 methyl trans dodec 2 enoyl ACP NAD plus oxidoreductase A specific (EC 1.3.1.0), encoded by Oleispira_sp._MAG_02__testmultiplegenomes.RAST.CDS.2550.
- H+ + NADH + 12mtmrs2eACP → NAD+ + 12mmyrsACP in the cytosol. 12 methyl trans tetra dec 2 enoyl ACP NAD plus oxidoreductase A specific (EC 1.3.1.0), encoded by Oleispira_sp._MAG_02__testmultiplegenomes.RAST.CDS.2550.
- H+ + NADH + 14mtpalm2eACP → NAD+ + 14mpalmACP in the cytosol. 14 methyl trans hexa dec 2 enoyl ACP NAD plus oxidoreductase A specific (EC 1.3.1.0), encoded by Oleispira_sp._MAG_02__testmultiplegenomes.RAST.CDS.2550.
- H+ + NADH + 5mthex2eACP → NAD+ + 5mhexACP in the cytosol. 5 methyl trans hex 2 enoyl ACP NAD plus oxidoreductase A specific (EC 1.3.1.0), encoded by Oleispira_sp._MAG_02__testmultiplegenomes.RAST.CDS.2550.
- H+ + NADH + 7mtoct2eACP → NAD+ + 7mocACP in the cytosol. 7 methyl trans oct 2 enoyl ACP NAD plus oxidoreductase A specific (EC 1.3.1.0), encoded by Oleispira_sp._MAG_02__testmultiplegenomes.RAST.CDS.2550.
- H+ + NADH + 9mtdec2eACP → NAD+ + 9mdcaACP in the cytosol. 9 methyl trans dec 2 enoyl ACP NAD plus oxidoreductase A specific (EC 1.3.1.0), encoded by Oleispira_sp._MAG_02__testmultiplegenomes.RAST.CDS.2550.
- H+ + NADH + 11mtddec2eACP → NAD+ + 11mddcaACP in the cytosol. 11 methyl trans dodec 2 enoyl ACP NAD plus oxidoreductase A specific (EC 1.3.1.0), encoded by Oleispira_sp._MAG_02__testmultiplegenomes.RAST.CDS.2550.
- H+ + NADH + 13mtmrs2eACP → NAD+ + 13mmyrsACP in the cytosol. 13 methyl trans tetra dec 2 enoyl ACP NAD plus oxidoreductase A specific (EC 1.3.1.0), encoded by Oleispira_sp._MAG_02__testmultiplegenomes.RAST.CDS.2550.
- H+ + NADH + 15mtpalm2eACP → NAD+ + 15mpalmACP in the cytosol. 15 methyl trans hexa dec 2 enoyl ACP NAD plus oxidoreductase A specific (EC 1.3.1.0), encoded by Oleispira_sp._MAG_02__testmultiplegenomes.RAST.CDS.2550.
- H+ + NADH + 4mtpent2eACP → NAD+ + 4mpentACP in the cytosol. 4 methyl trans pent 2 enoyl ACP NAD plus oxidoreductase A specific (EC 1.3.1.0), encoded by Oleispira_sp._MAG_02__testmultiplegenomes.RAST.CDS.2550.
- H+ + NADH + 6mthept2eACP → NAD+ + 6mheptACP in the cytosol. 6 methyl trans hept 2 enoyl ACP NAD plus oxidoreductase A specific (EC 1.3.1.0), encoded by Oleispira_sp._MAG_02__testmultiplegenomes.RAST.CDS.2550.
- H+ + NADH + 8mtnon2eACP → NAD+ + 8mnonACP in the cytosol. 8 methyl trans non 2 enoyl ACP NAD plus oxidoreductase A specific (EC 1.3.1.0), encoded by Oleispira_sp._MAG_02__testmultiplegenomes.RAST.CDS.2550.
- H+ + NADH + 10mtundec2eACP → NAD+ + 10mundecACP in the cytosol. 10 methyl trans undec 2 enoyl ACP NAD plus oxidoreductase A specific (EC 1.3.1.0), encoded by Oleispira_sp._MAG_02__testmultiplegenomes.RAST.CDS.2550.
- H+ + NADH + 12mttritec2eACP → NAD+ + 12mtridecACP in the cytosol. 12 methyl trans tridec 2 enoyl ACP NAD plus oxidoreductase A specific (EC 1.3.1.0), encoded by Oleispira_sp._MAG_02__testmultiplegenomes.RAST.CDS.2550.
- H+ + NADH + 14mtpentdec2eACP → NAD+ + 14mpentdecACP in the cytosol. 14 methyl trans pentadec 2 enoyl ACP NAD plus oxidoreductase A specific (EC 1.3.1.0), encoded by Oleispira_sp._MAG_02__testmultiplegenomes.RAST.CDS.2550.
- O-Acetyl-L-serine + Thiosulfate + Reduced thioredoxin → H+ + Acetate + L-Cysteine + Sulfite + Oxidized thioredoxin in the cytosol. O3 acetyl L serine thiosulfate 2 amino 2 carboxyethyltransferase reducing L cysteine forming (EC 2.5.1.47, 2.5.1.49), encoded by Oleispira_sp._MAG_02__testmultiplegenomes.RAST.CDS.673.
- H2O + glycys ⇌ Glycine + L-Cysteine in the cytosol. Gly Cys aminopeptidase (EC 3.4.11.2), encoded by Oleispira_sp._MAG_02__testmultiplegenomes.RAST.CDS.1616 or Oleispira_sp._MAG_02__testmultiplegenomes.RAST.CDS.1021 or (Oleispira_sp._MAG_02__testmultiplegenomes.RAST.CDS.67 or Oleispira_sp._MAG_02__testmultiplegenomes.RAST.CDS.786).
- H2O + L glycinylglutamate ⇌ L-Glutamate + Glycine in the cytosol. methionyl aminopeptidase, encoded by Oleispira_sp._MAG_02__testmultiplegenomes.RAST.CDS.1616 or Oleispira_sp._MAG_02__testmultiplegenomes.RAST.CDS.1021 or (Oleispira_sp._MAG_02__testmultiplegenomes.RAST.CDS.67 or Oleispira_sp._MAG_02__testmultiplegenomes.RAST.CDS.786).
- H+ + L-Glutamate + L-3-Cyanoalanine → H2O + CO2 + Gamma-Glutamyl-3-aminopropiononitrile in the cytosol. gamma glutamyltranspeptidase family protein (EC 2.3.2.2), encoded by Oleispira_sp._MAG_02__testmultiplegenomes.RAST.CDS.2399.
- H2O + alaglu ⇌ L-Glutamate + L-Alanine in the cytosol. methionyl aminopeptidase, encoded by Oleispira_sp._MAG_02__testmultiplegenomes.RAST.CDS.1616 or Oleispira_sp._MAG_02__testmultiplegenomes.RAST.CDS.1021 or (Oleispira_sp._MAG_02__testmultiplegenomes.RAST.CDS.786 or Oleispira_sp._MAG_02__testmultiplegenomes.RAST.CDS.67).
- H2O + alaasp ⇌ L-Alanine + L-Aspartate in the cytosol. RXN0 6975c (EC 3.4.13.18), encoded by Oleispira_sp._MAG_02__testmultiplegenomes.RAST.CDS.1616 or Oleispira_sp._MAG_02__testmultiplegenomes.RAST.CDS.1021 or (Oleispira_sp._MAG_02__testmultiplegenomes.RAST.CDS.67 or Oleispira_sp._MAG_02__testmultiplegenomes.RAST.CDS.786).
- H2O + H+ + metala ⇌ L-Methionine + L-Alanine in the cytosol. methionyl aminopeptidase, encoded by Oleispira_sp._MAG_02__testmultiplegenomes.RAST.CDS.1616 or Oleispira_sp._MAG_02__testmultiplegenomes.RAST.CDS.1021 or (Oleispira_sp._MAG_02__testmultiplegenomes.RAST.CDS.67 or Oleispira_sp._MAG_02__testmultiplegenomes.RAST.CDS.786).
- H2O + alagln ⇌ L-Glutamine + L-Alanine in the cytosol. RXN0 6976c (EC 3.4.13.18), encoded by Oleispira_sp._MAG_02__testmultiplegenomes.RAST.CDS.1616 or Oleispira_sp._MAG_02__testmultiplegenomes.RAST.CDS.1021 or (Oleispira_sp._MAG_02__testmultiplegenomes.RAST.CDS.67 or Oleispira_sp._MAG_02__testmultiplegenomes.RAST.CDS.786).
- H2O + L-alanylglycine ⇌ L-Alanine + Glycine in the cytosol. RXN0 6977c (EC 3.4.13.18), encoded by Oleispira_sp._MAG_02__testmultiplegenomes.RAST.CDS.1616 or Oleispira_sp._MAG_02__testmultiplegenomes.RAST.CDS.1021 or (Oleispira_sp._MAG_02__testmultiplegenomes.RAST.CDS.67 or Oleispira_sp._MAG_02__testmultiplegenomes.RAST.CDS.786).
- H2O + L alaninylhistidine ⇌ L-Alanine + L-Histidine in the cytosol. RXN0 6978c (EC 3.4.13.18), encoded by Oleispira_sp._MAG_02__testmultiplegenomes.RAST.CDS.1616 or Oleispira_sp._MAG_02__testmultiplegenomes.RAST.CDS.1021 or (Oleispira_sp._MAG_02__testmultiplegenomes.RAST.CDS.786 or Oleispira_sp._MAG_02__testmultiplegenomes.RAST.CDS.67).
- H2O + L alaninylthreonine ⇌ L-Alanine + L-Threonine in the cytosol. methionyl aminopeptidase, encoded by Oleispira_sp._MAG_02__testmultiplegenomes.RAST.CDS.1616 or Oleispira_sp._MAG_02__testmultiplegenomes.RAST.CDS.1021 or (Oleispira_sp._MAG_02__testmultiplegenomes.RAST.CDS.67 or Oleispira_sp._MAG_02__testmultiplegenomes.RAST.CDS.786).
- H2O + L Glycinylmethionine ⇌ L-Methionine + Glycine in the cytosol. RXN0 6974c (EC 3.4.13.18), encoded by Oleispira_sp._MAG_02__testmultiplegenomes.RAST.CDS.1616 or Oleispira_sp._MAG_02__testmultiplegenomes.RAST.CDS.1021 or (Oleispira_sp._MAG_02__testmultiplegenomes.RAST.CDS.786 or Oleispira_sp._MAG_02__testmultiplegenomes.RAST.CDS.67).
- H2O + glyasp ⇌ L-Aspartate + Glycine in the cytosol. RXN0 6987c (EC 3.4.13.18), encoded by Oleispira_sp._MAG_02__testmultiplegenomes.RAST.CDS.1616 or Oleispira_sp._MAG_02__testmultiplegenomes.RAST.CDS.1021 or (Oleispira_sp._MAG_02__testmultiplegenomes.RAST.CDS.67 or Oleispira_sp._MAG_02__testmultiplegenomes.RAST.CDS.786).
- H2O + glyasn ⇌ L-Asparagine + Glycine in the cytosol. methionyl aminopeptidase, encoded by Oleispira_sp._MAG_02__testmultiplegenomes.RAST.CDS.1616 or Oleispira_sp._MAG_02__testmultiplegenomes.RAST.CDS.1021 or (Oleispira_sp._MAG_02__testmultiplegenomes.RAST.CDS.67 or Oleispira_sp._MAG_02__testmultiplegenomes.RAST.CDS.786).
- H2O + L glycinylglutamine ⇌ L-Glutamine + Glycine in the cytosol. RXN0 6983c (EC 3.4.13.18), encoded by Oleispira_sp._MAG_02__testmultiplegenomes.RAST.CDS.1616 or Oleispira_sp._MAG_02__testmultiplegenomes.RAST.CDS.1021 or (Oleispira_sp._MAG_02__testmultiplegenomes.RAST.CDS.67 or Oleispira_sp._MAG_02__testmultiplegenomes.RAST.CDS.786).
- H2O + Glycylleucine ⇌ Glycine + L-Leucine in the cytosol. Gly Leu aminopeptidase (EC 3.4.11.2), encoded by Oleispira_sp._MAG_02__testmultiplegenomes.RAST.CDS.1616 or Oleispira_sp._MAG_02__testmultiplegenomes.RAST.CDS.1021 or (Oleispira_sp._MAG_02__testmultiplegenomes.RAST.CDS.786 or Oleispira_sp._MAG_02__testmultiplegenomes.RAST.CDS.67).